Inositol phosphate metabolism in Salmonella enterica subsp enterica serovar Enteritidis str 22510 1
Subsystem of AGORA2 Salmonella enterica subsp enterica serovar Enteritidis str 22510 1, a genome-scale metabolic model of Salmonella enterica subsp enterica serovar Enteritidis str 22510 1, version 2.01. It holds 3 reactions and 1 gene.

1. Myo-Inositol 1-Phosphatase, EC 3.1.3.25
   H2O + 1D-myo-inositol 1-phosphate(2-) -> myo-inositol + phosphate  (cytosol)
   Genes: SEEE5101_RS27070

2. Myo-Inositol 3-Phosphatase, EC 3.1.3.25
   H2O + 1D-myo-inositol 3-phosphate(2-) -> myo-inositol + phosphate  (cytosol)
   Genes: SEEE5101_RS27070

3. Myo-Inositol 4-Phosphatase, EC 3.1.3.25
   H2O + 1D-myo-inositol 4-phosphate(2-) -> myo-inositol + phosphate  (cytosol)
   Genes: SEEE5101_RS27070